superpathway of glucose and xylose degradation in an organism or community that the file does not name
Subsystem of output_orthofinder_from_HS (PaulineGHG/aucomana), a genome-scale metabolic model of an organism or community that the file does not name. It holds 7 reactions and 12 genes.

1. phosphopyruvate hydratase
   2-phospho-D-glycerate ⇌ H2O + phosphoenolpyruvate  (cytosol)
   Genes: EC042_2978

2. pyruvate kinase I
   H+ + phosphoenolpyruvate + ADP → ATP + pyruvate  (cytosol)
   Genes: (EC042_1843) or (EC042_2021)

3. D-lactate dehydrogenase
   (R)-lactate + NAD+ ⇌ pyruvate + NADH + H+  (cytosol)
   Genes: (EC042_1527) or (EC042_2366)

4. transketolase
   D-erythrose 4-phosphate + D-xylulose 5-phosphate ⇌ β-D-fructofuranose 6-phosphate + D-glyceraldehyde 3-phosphate  (cytosol)
   Genes: (EC042_3144) or (EC042_2664)

5. glyceraldehyde-3-phosphate dehydrogenase (phosphorylating)
   D-glyceraldehyde 3-phosphate + phosphate + NAD+ ⇌ H+ + 3-phospho-D-glyceroyl phosphate + NADH  (cytosol)
   Genes: (EC042_1945) or (EC042_1547)

6. phosphoglycerate kinase
   3-phospho-D-glycerate + ATP ⇌ 3-phospho-D-glyceroyl phosphate + ADP  (cytosol)
   Genes: EC042_3135

7. 2,3-bisphosphoglycerate-independent phosphoglycerate mutase
   2-phospho-D-glycerate ⇌ 3-phospho-D-glycerate  (cytosol)
   Genes: (EC042_3922) or (EC042_0775)

Genes: EC042_2978, EC042_3144, EC042_2664, EC042_3922, EC042_0775, EC042_1527, EC042_2366, EC042_1945, EC042_1547, EC042_1843, EC042_2021, EC042_3135